Propanoate metabolism in Lacticaseibacillus camelliae DSM 22697 = JCM 13995
Subsystem of Lactobacillus camelliae DSM 22697 = JCM 13995 (Tjmoutinho/Lactobacillus), a genome-scale metabolic model of Lacticaseibacillus camelliae DSM 22697 = JCM 13995. It holds 7 reactions and 14 genes.
The model file names no subsystems; reactions are grouped by the subsystem or pathway that their identifiers have in BiGG, VMH, KEGG or MetaCyc, so a group may be only a fragment of its pathway.

reaction | equation | compartment | EC | gene rule | PMID
rxn00678_c: (S)-2-Methyl-3-oxopropanoyl-CoA:pyruvate carboxyltransferase | Pyruvate + D-methylmalonyl-CoA <-> Oxaloacetate + Propionyl-CoA | cytosol | 2.1.3.1 | 1423730_._3_._peg_._983 or 1423730_._3_._peg_._984 | -
rxn00258_c: Malonyl-CoA:pyruvate carboxytransferase | Pyruvate + Malonyl-CoA <-> Acetyl-CoA + Oxaloacetate | cytosol | 2.1.3.1 | 1423730_._3_._peg_._983 or 1423730_._3_._peg_._984 | -
rxn04794_c: propanoyl-CoA:formate C-propanoyltransferase | CoA + 2-Oxobutyrate <-> Formate + Propionyl-CoA | cytosol | 2.3.1.-, 2.3.1.54 | 1423730_._3_._peg_._2626 or 1423730_._3_._peg_._2627 | -
rxn00670_c: propanoyl-CoA:phosphate propanoyltransferase | Phosphate + Propionyl-CoA <-> CoA + Propionyl phosphate | cytosol | 2.3.1.-, 2.3.1.222, 2.3.1.8 | 1423730_._3_._peg_._969 or 1423730_._3_._peg_._970 | -
rxn00985_c: ATP:propanoate phosphotransferase | ATP + Propionate <-> ADP + Propionyl phosphate | cytosol | 2.7.2.1, 2.7.2.15 | 1423730_._3_._peg_._2501 or 1423730_._3_._peg_._2502 or 1423730_._3_._peg_._921 | -
rxn00532_c: 3-oxopropanoate:NADP+ oxidoreductase (CoA-malonylating) | NADP + CoA + 3-Oxopropanoate <-> NADPH + H+ + Malonyl-CoA | cytosol | 1.2.1.-, 1.2.1.18, 1.2.1.75 | 1423730_._3_._peg_._769 or 1423730_._3_._peg_._770 | -
rxn00741_c: 2-Hydroxybutyrate:NAD+ oxidoreductase | NAD + 2-Hydroxybutyrate <-> NADH + H+ + 2-Oxobutyrate | cytosol | 1.1.1.27 | 1423730_._3_._peg_._3343 or 1423730_._3_._peg_._3472 or 1423730_._3_._peg_._581 | -

Genes: 1423730_._3_._peg_._983, 1423730_._3_._peg_._984, 1423730_._3_._peg_._2626, 1423730_._3_._peg_._2627, 1423730_._3_._peg_._769, 1423730_._3_._peg_._770, 1423730_._3_._peg_._969, 1423730_._3_._peg_._970, 1423730_._3_._peg_._2501, 1423730_._3_._peg_._2502, 1423730_._3_._peg_._921, 1423730_._3_._peg_._3343, 1423730_._3_._peg_._3472, 1423730_._3_._peg_._581